Cardiolipin Biosynthesis CL(20:5(5Z,8Z,11Z,14Z,17Z)/16:0/20:2(11Z,14Z)/20:5(5Z,8Z,11Z,14Z,17Z)) (SMP0233740)

Organism: Homo sapiens
Category: Metabolite Pathway / Metabolic

Summary:
Cardiolipin (CL) is an important component of the inner mitochondrial membrane where it constitutes about 20% of the total lipid composition. It is essential for the optimal function of numerous enzymes that are involved in mitochondrial energy metabolism (Wikipedia). Cardiolipin biosynthesis occurs mainly in the mitochondria, but there also exists an alternative synthesis route for CDP-diacylglycerol that takes place in the endoplasmic reticulum. This second route may supplement this pathway. All membrane-localized enzymes are coloured dark green in the image. First, dihydroxyacetone phosphate (or glycerone phosphate) from glycolysis is used by the cytosolic enzyme glycerol-3-phosphate dehydrogenase [NAD(+)] to synthesize sn-glycerol 3-phosphate. Second, the mitochondrial outer membrane enzyme glycerol-3-phosphate acyltransferase esterifies an acyl-group to the sn-1 position of sn-glycerol 3-phosphate to form 1-acyl-sn-glycerol 3-phosphate (lysophosphatidic acid or LPA). Third, the enzyme 1-acyl-sn-glycerol-3-phosphate acyltransferase converts LPA into phosphatidic acid (PA or 1,2-diacyl-sn-glycerol 3-phosphate) by esterifying an acyl-group to the sn-2 position of the glycerol backbone. PA is then transferred to the inner mitochondrial membrane to continue cardiolipin synthesis. Fourth, magnesium-dependent phosphatidate cytidylyltransferase catalyzes the conversion of PA into CDP-diacylglycerol. Fifth, CDP-diacylglycerol--glycerol-3-phosphate 3-phosphatidyltransferase synthesizes phosphatidylglycerophosphate (PGP). Sixth, phosphatidylglycerophosphatase and protein-tyrosine phosphatase dephosphorylates PGP to form phosphatidylglycerol (PG). Last, cardiolipin synthase catalyzes the synthesis of cardiolipin by transferring a phosphatidyl group from a second CDP-diacylglycerol to PG. It requires a divalent metal cation cofactor.

Reactions among these elements:
1. Dihydroxyacetone phosphate + NADH => Glycerol 3-phosphate + NAD; enzyme: Glycerol-3-phosphate dehydrogenase [NAD(+)], cytoplasmic (GPD1)
2. Eicosapentaenoyl-CoA + Glycerol 3-phosphate => Coenzyme A + LysoPA(20:5(5Z,8Z,11Z,14Z,17Z)/0:0); enzyme: Glycerol-3-phosphate acyltransferase (GPAM)

Proteins:
Glycerol-3-phosphate dehydrogenase [NAD(+)], cytoplasmic (GPD1, P21695); 1-Acyl-sn-glycerol-3-phosphate acyltransferase epsilon (AGPAT5, Q9NUQ2); Phosphatidate cytidylyltransferase 2 (CDS2, O95674); CDP-diacylglycerol--glycerol-3-phosphate 3-phosphatidyltransferase, mitochondrial (PGS1, Q32NB8); Phosphatidylglycerophosphatase and protein-tyrosine phosphatase 1 (PTPMT1, Q8WUK0); Cardiolipin synthase (CRLS1, Q9UJA2); Glycerol-3-phosphate acyltransferase

Genes in the diagram:
GPAM

Metabolites:
Coenzyme A; Cytidine monophosphate; Cytidine triphosphate; Dihydroxyacetone phosphate; Eicosapentaenoyl-CoA; Glycerol 3-phosphate; Hydrogen Ion; LysoPA(20:5(5Z,8Z,11Z,14Z,17Z)/0:0); NAD; NADH; PA(20:5(5Z,8Z,11Z,14Z,17Z)/16:0); PG(16:0/16:0); Phosphate; Pyrophosphate; Water

References:
PMID 16678169, PMID 21173190, PMID 22409430, PMID 18238778, PMID 24549054, PMID 7772607, PMID 14702039, PMID 17974005